Inorganic Ion Transport and Metabolism in Achromobacter xylosoxidans
Subsystem of Achromobacter xylosoxidans GCA_001275875.1 (cristalzucsd/Achromobacter_xylosoxidans), a genome-scale metabolic model of Achromobacter xylosoxidans. It holds 78 reactions and 52 genes.
The model file names no subsystems; reactions are grouped by the subsystem or pathway that their identifiers have in BiGG, VMH, KEGG or MetaCyc, so a group may be only a fragment of its pathway.

reaction | equation | compartment | EC | gene rule | PMID
Hydrogen sulfide oxidation | 2 O2 + Hydrogen sulfide → 2 H+ + Sulfate | cytoplasm | - | - | -
O2 transport via diffusion (periplasm) | O2 [periplasm] ⇌ O2 [cytoplasm] | several | - | none (spontaneous) | -
Enterochelin transport (secretion periplasm) | H+ [periplasm] + Enterochelin [periplasm] → H+ [cytoplasm] + Enterochelin [extracellular] | several | - | G_KOQ47060__46__1 [KOQ47060.1] | -
Enterobactin Fe(III) binding (spontaneous) | Iron (Fe3+) + Enterochelin → Fe-enterobactin | extracellular | - | none (spontaneous) | -
Cyanide sulfurtransferase (periplasmic) | Hydrogen cyanide + Thiosulfate → Thiocyanate + H+ + Sulfite | periplasm | 2.8.1.1 | G_KOQ40067__46__1 [KOQ40067.1] or G_KOQ38177__46__1 [KOQ38177.1] | -
NO transport (diffusion) | Nitric oxide [periplasm] ⇌ Nitric oxide [cytoplasm] | several | - | none (spontaneous) | -
Nitrious oxide transport (diffusion) | Nitrous oxide [periplasm] ⇌ Nitrous oxide [cytoplasm] | several | - | none (spontaneous) | -
Ferrichrome Fe(III)-loading reaction (spontaneous) | Ferrichrome minus Fe(III) + Iron (Fe3+) → Ferrichrome | extracellular | - | none (spontaneous) | -
Aerobactin Fe-loading reaction (spontaneous) | Aerobactin minus Fe3 + Iron (Fe3+) → Aerobactin | extracellular | - | none (spontaneous) | -
Ferroxamine Fe3-loading reaction (spontaneous) | Iron (Fe3+) + Ferroxamine minus Fe(3) → Generic ferrioxamine-Fe-III | extracellular | - | none (spontaneous) | -
Fe(III) hydroxamate Fe-loading reaction (spontaneaous) | Iron (Fe3+) + Fe(III)hydoxamate, unloaded → Fe(III)hydroxamate | extracellular | - | none (spontaneous) | -
Coprogen Fe-loading reaction (spontaneaous) | Coprogen unloaded (no Fe(III)) + Iron (Fe3+) → Coprogen | extracellular | - | none (spontaneous) | -
Sodium proton antiporter (H:NA is 2) (periplasm) | 2 H+ [periplasm] + Sodium [cytoplasm] → 2 H+ [cytoplasm] + Sodium [periplasm] | several | - | G_KOQ42445__46__1 [KOQ42445.1] | -
Ammonia reversible transport (periplasm) | Ammonium [periplasm] ⇌ Ammonium [cytoplasm] | several | - | G_KOQ37604__46__1 [KOQ37604.1] | -
Nitrate transport in via nitrite antiport (periplasm) | Nitrate [periplasm] + Nitrite [cytoplasm] → Nitrite [periplasm] + Nitrate [cytoplasm] | several | - | G_KOQ42363__46__1 [KOQ42363.1] or G_KOQ42362__46__1 [KOQ42362.1] | -
Phosphate transport via ABC system (uptake, periplasm) | ATP [cytoplasm] + H2O [cytoplasm] + Phosphate [periplasm] → H+ [cytoplasm] + ADP [cytoplasm] + 2 Phosphate [cytoplasm] | several | 3.6.3.27 | G_KOQ36667__46__1 [KOQ36667.1] and G_KOQ36669__46__1 [KOQ36669.1] and G_KOQ36668__46__1 [KOQ36668.1] and G_KOQ36666__46__1 [KOQ36666.1] | -
Tungstate transport via ABC system (periplasm) | ATP [cytoplasm] + Tungstate [periplasm] + H2O [cytoplasm] → H+ [cytoplasm] + ADP [cytoplasm] + Phosphate [cytoplasm] + Tungstate [cytoplasm] | several | 3.6.3.55 | G_KOQ44206__46__1 [KOQ44206.1] and G_KOQ44207__46__1 [KOQ44207.1] and G_KOQ44208__46__1 [KOQ44208.1] | -
Molybdate transport via ABC system (periplasm) | ATP [cytoplasm] + Molybdate [periplasm] + H2O [cytoplasm] → H+ [cytoplasm] + ADP [cytoplasm] + Phosphate [cytoplasm] + Molybdate [cytoplasm] | several | 3.6.3.29 | G_KOQ44206__46__1 [KOQ44206.1] and G_KOQ44207__46__1 [KOQ44207.1] and G_KOQ44208__46__1 [KOQ44208.1] | -
Magnesium (Mg+2) ABC transporter (ubtake, periplasm) | ATP [cytoplasm] + Magnesium [periplasm] + H2O [cytoplasm] → H+ [cytoplasm] + Magnesium [cytoplasm] + ADP [cytoplasm] + Phosphate [cytoplasm] | several | 3.6.3.2 | G_KOQ46568__46__1 [KOQ46568.1] | -
Magnesium (Mg+2) transport in/out via proton antiport (periplasm) | 2 H+ [cytoplasm] + Magnesium [periplasm] ⇌ 2 H+ [periplasm] + Magnesium [cytoplasm] | several | - | - | -
SO2 transport via diffusion (periplasm) | Sulfur dioxide [periplasm] ⇌ Sulfur dioxide [cytoplasm] | several | - | none (spontaneous) | -
Sulfate transport in via proton symport (periplasm to cytoplasm) | H+ [periplasm] + Sulfate [periplasm] → H+ [cytoplasm] + Sulfate [cytoplasm] | several | - | - | -
Calcium / sodium antiporter (1:1) | Sodium [periplasm] + Calcium [cytoplasm] ⇌ Calcium [periplasm] + Sodium [cytoplasm] | several | - | - | -
Magnesium (+2) transport in via diffusion | Magnesium [periplasm] → Magnesium [cytoplasm] | several | - | G_KOQ36758__46__1 [KOQ36758.1] | -
Chloride transport out via proton antiport (2:1) (periplasm) | H+ [cytoplasm] + 2 Chloride [periplasm] → H+ [periplasm] + 2 Chloride [cytoplasm] | several | - | G_KOQ44505__46__1 [KOQ44505.1] | -
Dicitrate Fe(III) binding (spontaneous) | 2 Citrate + Iron (Fe3+) → Fe(III)dicitrate | extracellular | - | none (spontaneous) | -
Selenatenate transport via ABC system (periplasm) | ATP [cytoplasm] + Selenate [periplasm] + H2O [cytoplasm] → H+ [cytoplasm] + ADP [cytoplasm] + Phosphate [cytoplasm] + Selenate [cytoplasm] | several | - | G_KOQ36338__46__1 [KOQ36338.1] or G_KOQ36337__46__1 [KOQ36337.1] | -
Phosphate reversible transport via symport (periplasm) | H+ [periplasm] + Phosphate [periplasm] → H+ [cytoplasm] + Phosphate [cytoplasm] | several | - | G_KOQ42581__46__1 [KOQ42581.1] | -
Chloride ion transport in via diffusion (periplasm) | Chloride [periplasm] → Chloride [cytoplasm] | several | - | G_KOQ44505__46__1 [KOQ44505.1] | -
Phosphate export via facillated diffusion (periplasm) | Phosphate [cytoplasm] → Phosphate [periplasm] | several | - | G_KOQ37431__46__1 [KOQ37431.1] | -
Ferric-dicitrate reductase via nadph | 2 Fe(III)dicitrate + NADPH → H+ + 2 Fe2+ + NADP+ + 4 Citrate | cytoplasm | - | G_KOQ45748__46__1 [KOQ45748.1] | -
Iron (Fe+2) transport out via proton antiport (periplasm) | H+ [periplasm] + Fe2+ [cytoplasm] → Fe2+ [periplasm] + H+ [cytoplasm] | several | - | G_KOQ39663__46__1 [KOQ39663.1] | -
Ferroxidase | 4 Fe2+ + 4 H+ + O2 → 2 H2O + 4 Iron (Fe3+) | periplasm | 1.16.3.1 | G_KOQ44445__46__1 [KOQ44445.1] | -
Iron (III) transport via ABC system (periplasm to cytoplasm) | ATP [cytoplasm] + H2O [cytoplasm] + Iron (Fe3+) [periplasm] → H+ [cytoplasm] + ADP [cytoplasm] + Phosphate [cytoplasm] + Iron (Fe3+) [cytoplasm] | several | 3.6.3.30 | - | -
Iron (II) transport in via proton symport (periplasm) | Fe2+ [periplasm] + H+ [periplasm] → H+ [cytoplasm] + Fe2+ [cytoplasm] | several | - | G_KOQ43122__46__1 [KOQ43122.1] | -
Iron (+2) transport in via permease (no H+) | Fe2+ [periplasm] → Fe2+ [cytoplasm] | several | - | G_KOQ43749__46__1 [KOQ43749.1] | -
Thiosulfate transport via ABC system (periplasm) | ATP [cytoplasm] + H2O [cytoplasm] + Thiosulfate [periplasm] → H+ [cytoplasm] + ADP [cytoplasm] + Phosphate [cytoplasm] + Thiosulfate [cytoplasm] | several | 3.6.3.25 | G_KOQ45057__46__1 [KOQ45057.1] | -
Sulfate transport via ABC system (periplasm) | ATP [cytoplasm] + H2O [cytoplasm] + Sulfate [periplasm] → H+ [cytoplasm] + ADP [cytoplasm] + Phosphate [cytoplasm] + Sulfate [cytoplasm] | several | 3.6.3.25 | G_KOQ45057__46__1 [KOQ45057.1] | -
Aminoalkylphosphonate N-acetyltransferase | Acetyl-CoA + Aminomethylphosphonate → 2-N-acetamidomethylphosphonate + CoA | cytoplasm | - | G_KOQ35774__46__1 [KOQ35774.1] | -
Ferric-dicitrate transport via ABC system (periplasm) | ATP [cytoplasm] + H2O [cytoplasm] + Fe(III)hydroxamate [periplasm] → H+ [cytoplasm] + ADP [cytoplasm] + Phosphate [cytoplasm] + Fe(III)hydroxamate [cytoplasm] | several | - | G_KOQ41430__46__1 [KOQ41430.1] and G_KOQ36540__46__1 [KOQ36540.1] | -
Iron transport from ferric-dicitrate via ABC system (periplasm) | ATP [cytoplasm] + H2O [cytoplasm] + Fe(III)dicitrate [periplasm] → H+ [cytoplasm] + ADP [cytoplasm] + Phosphate [cytoplasm] + Iron (Fe3+) [cytoplasm] + 2 Citrate [cytoplasm] | several | - | G_KOQ36540__46__1 [KOQ36540.1] and G_KOQ41430__46__1 [KOQ41430.1] | -
Copper (Cu +1) ABC transporter (periplasm) | ATP [cytoplasm] + H2O [cytoplasm] + Cu+ [cytoplasm] → H+ [cytoplasm] + ADP [cytoplasm] + Phosphate [cytoplasm] + Cu+ [periplasm] | several | 3.6.3.54 | G_KOQ37679__46__1 [KOQ37679.1] | -
Mercury (Hg+2) ABC transporter (periplasm) | Mercury charged 2 [cytoplasm] + ATP [cytoplasm] + H2O [cytoplasm] → H+ [cytoplasm] + ADP [cytoplasm] + Phosphate [cytoplasm] + Mercury charged 2 [periplasm] | several | - | G_KOQ37679__46__1 [KOQ37679.1] | -
Calcium (Ca+2) transport out via proton antiport (periplasm) | H+ [periplasm] + Calcium [cytoplasm] → Calcium [periplasm] + H+ [cytoplasm] | several | - | G_KOQ41361__46__1 [KOQ41361.1] | -
Sodium transport out via proton antiport (cytoplasm to periplasm) | H+ [periplasm] + Sodium [cytoplasm] → H+ [cytoplasm] + Sodium [periplasm] | several | - | G_KOQ41361__46__1 [KOQ41361.1] | -
Silver transport out via proton antiport | H+ [extracellular] + Silver [cytoplasm] → Silver [extracellular] + H+ [cytoplasm] | several | - | G_KOQ47165__46__1 [KOQ47165.1] and G_KOQ43030__46__1 [KOQ43030.1] and G_KOQ42163__46__1 [KOQ42163.1] | -
23dhbsz3 Fe III transport via ABC system periplasm | ATP [cytoplasm] + H2O [cytoplasm] + 2-3-dihydroxybenzoylserine trimer-Fe-III [periplasm] → H+ [cytoplasm] + ADP [cytoplasm] + Phosphate [cytoplasm] + 2-3-dihydroxybenzoylserine trimer-Fe-III [cytoplasm] | several | - | G_KOQ41430__46__1 [KOQ41430.1] and G_KOQ36540__46__1 [KOQ36540.1] and G_KOQ36539__46__1 [KOQ36539.1] and G_KOQ36106__46__1 [KOQ36106.1] | -
Fe(III)-(2,3-dihydroxybenzoylserine)3 reductase via NADPH | NADPH + 2 2-3-dihydroxybenzoylserine trimer-Fe-III → 3 H+ + 2 Fe2+ + NADP+ + 2 2-3-dihydroxybenzoylserine trimer | cytoplasm | - | G_KOQ45748__46__1 [KOQ45748.1] | -
Ferrichrome transport via ABC system (periplasm) | ATP [cytoplasm] + Ferrichrome [periplasm] + H2O [cytoplasm] → H+ [cytoplasm] + ADP [cytoplasm] + Phosphate [cytoplasm] + Ferrichrome [cytoplasm] | several | 3.6.3.34 | G_KOQ41430__46__1 [KOQ41430.1] and G_KOQ36540__46__1 [KOQ36540.1] and G_KOQ36539__46__1 [KOQ36539.1] | -
Fe-enterobactin transport via ABC system (periplasm) | ATP [cytoplasm] + H2O [cytoplasm] + Fe-enterobactin [periplasm] → H+ [cytoplasm] + ADP [cytoplasm] + Phosphate [cytoplasm] + Fe-enterobactin [cytoplasm] | several | 3.6.3.34 | (G_KOQ41430__46__1 [KOQ41430.1] and G_KOQ36540__46__1 [KOQ36540.1] and G_KOQ36539__46__1 [KOQ36539.1]) or G_KOQ36106__46__1 [KOQ36106.1] | -
Fe-enterobactin reduction via nadph | NADPH + 2 Fe-enterobactin → H+ + 2 Fe2+ + NADP+ + 2 Enterochelin | cytoplasm | - | G_KOQ45748__46__1 [KOQ45748.1] | -
Mercury (Hg+2) transport out via proton antiport (periplasm) | H+ [periplasm] + Mercury charged 2 [cytoplasm] → H+ [cytoplasm] + Mercury charged 2 [periplasm] | several | - | G_KOQ39663__46__1 [KOQ39663.1] | -
FMNH2-dependent monooxygenase | O2 + Isethionic acid + Reduced FMN → H+ + Sulfite + H2O + FMN + Glycolaldehyde | cytoplasm | 1.14.14.5 | G_KOQ41117__46__1 [KOQ41117.1] | -
FMNH2-dependent monooxygenase (ethanesulfonate) | O2 + Reduced FMN + Ethanesulfonate → H+ + Sulfite + H2O + FMN + Acetaldehyde | cytoplasm | - | G_KOQ41117__46__1 [KOQ41117.1] | -
FMNH2-dependent monooxygenase (butanesulfonate) | O2 + Butanesulfonate + Reduced FMN → Butanal + H+ + Sulfite + H2O + FMN | cytoplasm | 1.14.14.5 | G_KOQ41117__46__1 [KOQ41117.1] | -
FMNH2-dependent monooxygenase (sulfoacetate) | O2 + Sulfoacetate + Reduced FMN → H+ + Sulfite + Glyoxylate + H2O + FMN | cytoplasm | - | G_KOQ41117__46__1 [KOQ41117.1] | -
FMNH2-dependent monooxygenase (methanesulfonate) | O2 + Reduced FMN + Methanesulfonate → H+ + Formaldehyde + Sulfite + H2O + FMN | cytoplasm | 1.14.14.34, 1.14.14.5 | G_KOQ41117__46__1 [KOQ41117.1] | -
Potassium transport in via proton symport (periplasm) | H+ [periplasm] + Potassium [periplasm] → H+ [cytoplasm] + Potassium [cytoplasm] | several | - | G_KOQ45399__46__1 [KOQ45399.1] or G_KOQ45400__46__1 [KOQ45400.1] | -
Potassium transport out via proton antiport (periplasm) | H+ [periplasm] + Potassium [cytoplasm] → H+ [cytoplasm] + Potassium [periplasm] | several | - | G_KOQ41361__46__1 [KOQ41361.1] | -
Potassium ABC transporter (periplasm) | ATP [cytoplasm] + H2O [cytoplasm] + Potassium [periplasm] → H+ [cytoplasm] + ADP [cytoplasm] + Phosphate [cytoplasm] + Potassium [cytoplasm] | several | 3.6.3.10, 3.6.3.12 | G_KOQ42295__46__1 [KOQ42295.1] and G_KOQ42296__46__1 [KOQ42296.1] and (G_KOQ42297__46__1 [KOQ42297.1] or G_KOQ36578__46__1 [KOQ36578.1]) | -
Nickel transport via ABC system (uptake, periplasm) | ATP [cytoplasm] + Nickel [periplasm] + H2O [cytoplasm] → H+ [cytoplasm] + Nickel [cytoplasm] + ADP [cytoplasm] + Phosphate [cytoplasm] | several | 3.6.3.24 | G_KOQ46568__46__1 [KOQ46568.1] | -
Nickle (Ni+2) transport out via proton antiport (periplasm) | Nickel [cytoplasm] + H+ [periplasm] → H+ [cytoplasm] + Nickel [periplasm] | several | - | G_KOQ39663__46__1 [KOQ39663.1] or G_KOQ45973__46__1 [KOQ45973.1] | -
Nickel (+2) transport in via permease (no H+) | Nickel [periplasm] → Nickel [cytoplasm] | several | - | G_KOQ45904__46__1 [KOQ45904.1] | -
Nickle (Ni+2) ABC transporter (periplasm) | Nickel [cytoplasm] + ATP [cytoplasm] + H2O [cytoplasm] → H+ [cytoplasm] + ADP [cytoplasm] + Phosphate [cytoplasm] + Nickel [periplasm] | several | 3.6.3.24 | G_KOQ37679__46__1 [KOQ37679.1] | -
Copper (Cu+2) ABC transporter (periplasm) | ATP [cytoplasm] + Copper [cytoplasm] + H2O [cytoplasm] → Copper [periplasm] + H+ [cytoplasm] + ADP [cytoplasm] + Phosphate [cytoplasm] | several | 3.6.3.4 | G_KOQ37679__46__1 [KOQ37679.1] or G_KOQ38555__46__1 [KOQ38555.1] or G_KOQ38385__46__1 [KOQ38385.1] or G_KOQ44232__46__1 [KOQ44232.1] | -
Copper transport in via permease (no H+) | Copper [periplasm] → Copper [cytoplasm] | several | - | G_KOQ43749__46__1 [KOQ43749.1] | -
Cadmium (Cd+2) ABC transporter (periplasm) | Cadmium [cytoplasm] + ATP [cytoplasm] + H2O [cytoplasm] → H+ [cytoplasm] + Cadmium [periplasm] + ADP [cytoplasm] + Phosphate [cytoplasm] | several | 3.6.3.46, 3.6.3.3 | G_KOQ38555__46__1 [KOQ38555.1] or G_KOQ37679__46__1 [KOQ37679.1] | -
Cadmium (+2) transport in via permease (no H+) | Cadmium [periplasm] → Cadmium [cytoplasm] | several | - | G_KOQ43749__46__1 [KOQ43749.1] | -
Cadmium (Cd+2) transport out via proton antiport (periplasm) | Cadmium [cytoplasm] + H+ [periplasm] → H+ [cytoplasm] + Cadmium [periplasm] | several | - | G_KOQ45973__46__1 [KOQ45973.1] | -
Zinc transport in via permease (no H+) | Zinc [periplasm] → Zinc [cytoplasm] | several | - | G_KOQ43749__46__1 [KOQ43749.1] | -
Zinc (Zn+2) transport out via proton antiport (periplasm) | H+ [periplasm] + Zinc [cytoplasm] → H+ [cytoplasm] + Zinc [periplasm] | several | - | G_KOQ45973__46__1 [KOQ45973.1] | -
Zinc (Zn+2) transport via ABC system (periplasm) | Zinc [periplasm] + ATP [cytoplasm] + H2O [cytoplasm] → H+ [cytoplasm] + ADP [cytoplasm] + Phosphate [cytoplasm] + Zinc [cytoplasm] | several | 3.6.3.5 | G_KOQ47172__46__1 [KOQ47172.1] and G_KOQ47208__46__1 [KOQ47208.1] and G_KOQ47171__46__1 [KOQ47171.1] | -
Zinc (Zn+2) ABC transporter, efflux (periplasm) | Zinc [cytoplasm] + ATP [cytoplasm] + H2O [cytoplasm] → H+ [cytoplasm] + ADP [cytoplasm] + Phosphate [cytoplasm] + Zinc [periplasm] | several | 3.6.3.5 | G_KOQ37679__46__1 [KOQ37679.1] | -
Cobalt transport in via permease (no H+) | Co2+ [periplasm] → Co2+ [cytoplasm] | several | - | G_KOQ45904__46__1 [KOQ45904.1] | -
Cobalt (Co+2) transport out via proton antiport (periplasm) | H+ [periplasm] + Co2+ [cytoplasm] → H+ [cytoplasm] + Co2+ [periplasm] | several | - | G_KOQ45973__46__1 [KOQ45973.1] | -
Cobalt (Co+2) ABC transporter (periplasm) | ATP [cytoplasm] + Co2+ [cytoplasm] + H2O [cytoplasm] → H+ [cytoplasm] + ADP [cytoplasm] + Phosphate [cytoplasm] + Co2+ [periplasm] | several | - | G_KOQ37679__46__1 [KOQ37679.1] | -
Manganese transport in via permease (no H+) | Manganese [periplasm] → Manganese [cytoplasm] | several | - | G_KOQ43749__46__1 [KOQ43749.1] | -
Manganese (Mn+2) transport out via proton antiport (periplasm) | Manganese [cytoplasm] + H+ [periplasm] → H+ [cytoplasm] + Manganese [periplasm] | several | - | G_KOQ45973__46__1 [KOQ45973.1] | -

Genes: G_KOQ45399__46__1, G_KOQ45400__46__1, G_KOQ47060__46__1, G_KOQ40067__46__1, G_KOQ38177__46__1, G_KOQ44445__46__1, G_KOQ43122__46__1, G_KOQ42295__46__1, G_KOQ42296__46__1, G_KOQ42297__46__1, G_KOQ36578__46__1, G_KOQ42445__46__1, G_KOQ37604__46__1, G_KOQ42363__46__1, G_KOQ42362__46__1, G_KOQ36667__46__1, G_KOQ36669__46__1, G_KOQ36668__46__1, G_KOQ36666__46__1, G_KOQ44206__46__1, G_KOQ44207__46__1, G_KOQ44208__46__1, G_KOQ46568__46__1, G_KOQ37679__46__1, G_KOQ38555__46__1, G_KOQ38385__46__1, G_KOQ44232__46__1, G_KOQ41361__46__1, G_KOQ43749__46__1, G_KOQ45904__46__1, G_KOQ36758__46__1, G_KOQ44505__46__1, G_KOQ45748__46__1, G_KOQ36338__46__1, G_KOQ36337__46__1, G_KOQ42581__46__1, G_KOQ37431__46__1, G_KOQ45057__46__1, G_KOQ35774__46__1, G_KOQ45973__46__1, G_KOQ39663__46__1, G_KOQ41430__46__1, G_KOQ36540__46__1, G_KOQ47172__46__1, G_KOQ47208__46__1, G_KOQ47171__46__1, G_KOQ47165__46__1, G_KOQ43030__46__1, G_KOQ42163__46__1, G_KOQ36539__46__1, G_KOQ36106__46__1, G_KOQ41117__46__1